blankName (saracardoso/Metabolic_Models): Glycerolipid metabolism
Organism: Homo sapiens
74 reactions and 66 genes.

1. MAR00453, EC 1.1.1.1, 1.1.1.2, 1.1.1.21, 1.1.1.72
   glyceraldehyde + H+ + NADPH <-> glycerol + NADP+  (cytosol)
   Genes: AKR1B1 or AKR1A1 or ADH6 or ADH1A or ADH7 or ADH1B or ADH5 or AKR1B10 or ADH4 or ADH1C
   Evidence: PMID 11716357, 6753936, 6815419, 8916913, 9693960

2. MAR00456, EC 1.2.1.3
   glyceraldehyde + H2O + NAD+ -> glycerate + 2 H+ + NADH  (cytosol)
   Genes: ALDH3A2 or ALDH2 or ALDH1B1 or ALDH9A1 or ALDH7A1
   Evidence: PMID 12705826, 170276, 6189823, 6285247, 8155713 Closed in the default model.

3. MAR00458, EC 1.1.1.1, 1.1.1.2, 1.1.1.21, 1.1.1.72
   glycerol + NADP+ -> glyceraldehyde + H+ + NADPH  (mitochondria)
   Genes: AKR1B1 or AKR1A1 or ADH6 or ADH1A or ADH7 or ADH1B or ADH5 or AKR1B10 or ADH4 or ADH1C
   Evidence: PMID 11716357, 6753936, 6815419, 8916913, 9693960

4. MAR00459, EC 1.2.1.3
   glyceraldehyde + H2O + NAD+ -> glycerate + 2 H+ + NADH  (mitochondria)
   Genes: ALDH3A2 or ALDH2 or ALDH1B1 or ALDH9A1 or ALDH7A1
   Evidence: PMID 12705826, 170276, 6189823, 6285247, 8155713

5. MAR00486, EC 2.3.1.15
   lauroyl-CoA + sn-glycerol-3-phosphate -> 1-acylglycerol-3P-laur + CoA  (cytosol)
   Genes: GPAM or GPAT3 or GPAT4 or GPAT2
   Evidence: PMID 12573444, 17170135, 17389595

6. MAR00487, EC 2.3.1.15
   sn-glycerol-3-phosphate + tridecanoyl-CoA -> 1-acylglycerol-3P-tridec + CoA  (cytosol)
   Genes: GPAM or GPAT3 or GPAT4 or GPAT2
   Evidence: PMID 12573444, 17170135, 17389595

7. MAR00488, EC 2.3.1.15
   myristoyl-CoA + sn-glycerol-3-phosphate -> 1-acylglycerol-3P-myrist + CoA  (cytosol)
   Genes: GPAM or GPAT3 or GPAT4 or GPAT2
   Evidence: PMID 12573444, 17170135, 17389595

8. MAR00489, EC 2.3.1.15
   (9E)-tetradecenoyl-CoA + sn-glycerol-3-phosphate -> 1-acylglycerol-3P-9-tetrade + CoA  (cytosol)
   Genes: GPAM or GPAT3 or GPAT4 or GPAT2
   Evidence: PMID 12573444, 17170135, 17389595

9. MAR00490, EC 2.3.1.15
   (7Z)-tetradecenoyl-CoA + sn-glycerol-3-phosphate -> 1-acylglycerol-3P-7-tetrade + CoA  (cytosol)
   Genes: GPAM or GPAT3 or GPAT4 or GPAT2
   Evidence: PMID 12573444, 17170135, 17389595

10. MAR00491, EC 2.3.1.15
   5-tetradecenoyl-CoA + sn-glycerol-3-phosphate -> 1-acylglycerol-3P-5-tetrade + CoA  (cytosol)
   Genes: GPAM or GPAT3 or GPAT4 or GPAT2
   Evidence: PMID 12573444, 17170135, 17389595

11. MAR00492, EC 2.3.1.15
   pentadecanoyl-CoA + sn-glycerol-3-phosphate -> 1-acylglycerol-3P-pentade + CoA  (cytosol)
   Genes: GPAM or GPAT3 or GPAT4 or GPAT2
   Evidence: PMID 12573444, 17170135, 17389595

12. MAR00493, EC 2.3.1.15
   palmitoyl-CoA + sn-glycerol-3-phosphate -> 1-acylglycerol-3P-palm + CoA  (cytosol)
   Genes: GPAM or GPAT3 or GPAT4 or GPAT2
   Evidence: PMID 12573444, 17170135, 17389595

13. MAR00494, EC 2.3.1.15
   palmitoleoyl-CoA + sn-glycerol-3-phosphate -> 1-acylglycerol-3P-palmn + CoA  (cytosol)
   Genes: GPAM or GPAT3 or GPAT4 or GPAT2
   Evidence: PMID 12573444, 17170135, 17389595 Closed in the default model.

14. MAR00495, EC 2.3.1.15
   7-hexadecenoyl-CoA + sn-glycerol-3-phosphate -> 1-acylglycerol-3P-7-hexade + CoA  (cytosol)
   Genes: GPAM or GPAT3 or GPAT4 or GPAT2
   Evidence: PMID 12573444, 17170135, 17389595

15. MAR00496, EC 2.3.1.15
   heptadecanoyl-CoA + sn-glycerol-3-phosphate -> 1-acylglycerol-3P-heptade + CoA  (cytosol)
   Genes: GPAM or GPAT3 or GPAT4 or GPAT2
   Evidence: PMID 12573444, 17170135, 17389595

16. MAR00497, EC 2.3.1.15
   (10Z)-heptadecenoyl-CoA + sn-glycerol-3-phosphate -> 1-acylglycerol-3P-10-heptade + CoA  (cytosol)
   Genes: GPAM or GPAT3 or GPAT4 or GPAT2
   Evidence: PMID 12573444, 17170135, 17389595

17. MAR00498, EC 2.3.1.15
   9-heptadecenoyl-CoA + sn-glycerol-3-phosphate -> 1-acylglycerol-3P-9-heptade + CoA  (cytosol)
   Genes: GPAM or GPAT3 or GPAT4 or GPAT2
   Evidence: PMID 12573444, 17170135, 17389595

18. MAR00499, EC 2.3.1.15
   sn-glycerol-3-phosphate + stearoyl-CoA -> 1-acylglycerol-3P-stea + CoA  (cytosol)
   Genes: GPAM or GPAT3 or GPAT4 or GPAT2
   Evidence: PMID 12573444, 17170135, 17389595

19. MAR00500, EC 2.3.1.15
   (13Z)-octadecenoyl-CoA + sn-glycerol-3-phosphate -> 1-acylglycerol-3P-13-octade + CoA  (cytosol)
   Genes: GPAM or GPAT3 or GPAT4 or GPAT2
   Evidence: PMID 12573444, 17170135, 17389595

20. MAR00501, EC 2.3.1.15
   cis-vaccenoyl-CoA + sn-glycerol-3-phosphate -> 1-acylglycerol-3P-cis-vac + CoA  (cytosol)
   Genes: GPAM or GPAT3 or GPAT4 or GPAT2
   Evidence: PMID 12573444, 17170135, 17389595

21. MAR00502, EC 2.3.1.15
   oleoyl-CoA + sn-glycerol-3-phosphate -> 1-acylglycerol-3P-ol + CoA  (cytosol)
   Genes: GPAM or GPAT3 or GPAT4 or GPAT2
   Evidence: PMID 12573444, 17170135, 17389595

22. MAR00503, EC 2.3.1.15
   (9E)-octadecenoyl-CoA + sn-glycerol-3-phosphate -> 1-acylglycerol-3P-9-octade + CoA  (cytosol)
   Genes: GPAM or GPAT3 or GPAT4 or GPAT2
   Evidence: PMID 12573444, 17170135, 17389595

23. MAR00504, EC 2.3.1.15
   (7Z)-octadecenoyl-CoA + sn-glycerol-3-phosphate -> 1-acylglycerol-3P-7-octade + CoA  (cytosol)
   Genes: GPAM or GPAT3 or GPAT4 or GPAT2
   Evidence: PMID 12573444, 17170135, 17389595

24. MAR00505, EC 2.3.1.15
   (6Z,9Z)-octadecadienoyl-CoA + sn-glycerol-3-phosphate -> 1-acylglycerol-3P-6,9-octa + CoA  (cytosol)
   Genes: GPAM or GPAT3 or GPAT4 or GPAT2
   Evidence: PMID 12573444, 17170135, 17389595

25. MAR00506, EC 2.3.1.15
   nonadecanoyl-CoA + sn-glycerol-3-phosphate -> 1-acylglycerol-3P-nanode + CoA  (cytosol)
   Genes: GPAM or GPAT3 or GPAT4 or GPAT2

26. MAR00507, EC 2.3.1.15
   eicosanoyl-CoA + sn-glycerol-3-phosphate -> 1-acylglycerol-3P-eico + CoA  (cytosol)
   Genes: GPAM or GPAT3 or GPAT4 or GPAT2
   Evidence: PMID 12573444, 17170135, 17389595

27. MAR00508, EC 2.3.1.15
   (13Z)-eicosenoyl-CoA + sn-glycerol-3-phosphate -> 1-acylglycerol-3P-13-eicose + CoA  (cytosol)
   Genes: GPAM or GPAT3 or GPAT4 or GPAT2
   Evidence: PMID 12573444, 17170135, 17389595

28. MAR00509, EC 2.3.1.15
   (11Z)-eicosenoyl-CoA + sn-glycerol-3-phosphate -> 1-acylglycerol-3P-11-eico + CoA  (cytosol)
   Genes: GPAM or GPAT3 or GPAT4 or GPAT2
   Evidence: PMID 12573444, 17170135, 17389595

29. MAR00510, EC 2.3.1.15
   9-eicosenoyl-CoA + sn-glycerol-3-phosphate -> 1-acylglycerol-3P-9-eicose + CoA  (cytosol)
   Genes: GPAM or GPAT3 or GPAT4 or GPAT2
   Evidence: PMID 12573444, 17170135, 17389595

30. MAR00511, EC 2.3.1.15
   (8Z,11Z)-eicosadienoyl-CoA + sn-glycerol-3-phosphate -> 1-acylglycerol-3P-8,11-eico + CoA  (cytosol)
   Genes: GPAM or GPAT3 or GPAT4 or GPAT2
   Evidence: PMID 12573444, 17170135, 17389595

31. MAR00512, EC 2.3.1.15
   (5Z,8Z,11Z)-eicosatrienoyl-CoA + sn-glycerol-3-phosphate -> 1-acylglycerol-3P-5,8,11-eico + CoA  (cytosol)
   Genes: GPAM or GPAT3 or GPAT4 or GPAT2
   Evidence: PMID 12573444, 17170135, 17389595

32. MAR00513, EC 2.3.1.15
   heneicosanoyl-CoA + sn-glycerol-3-phosphate -> 1-acylglycerol-3P-heneico + CoA  (cytosol)
   Genes: GPAM or GPAT3 or GPAT4 or GPAT2

33. MAR00514, EC 2.3.1.15
   docosanoyl-CoA + sn-glycerol-3-phosphate -> 1-acylglycerol-3P-docosa + CoA  (cytosol)
   Genes: GPAM or GPAT3 or GPAT4 or GPAT2
   Evidence: PMID 12573444, 17170135, 17389595

34. MAR00515, EC 2.3.1.15
   (13Z)-docosenoyl-CoA + sn-glycerol-3-phosphate -> 1-acylglycerol-3P-13-docose + CoA  (cytosol)
   Genes: GPAM or GPAT3 or GPAT4 or GPAT2
   Evidence: PMID 12573444, 17170135, 17389595

35. MAR00516, EC 2.3.1.15
   (11Z)-docosenoyl-CoA + sn-glycerol-3-phosphate -> 1-acylglycerol-3P-11-docose + CoA  (cytosol)
   Genes: GPAM or GPAT3 or GPAT4 or GPAT2
   Evidence: PMID 12573444, 17170135, 17389595

36. MAR00517, EC 2.3.1.15
   sn-glycerol-3-phosphate + tricosanoyl-CoA -> 1-acylglycerol-3P-trico + CoA  (cytosol)
   Genes: GPAM or GPAT3 or GPAT4 or GPAT2
   Evidence: PMID 12573444, 17170135, 17389595

37. MAR00518, EC 2.3.1.15
   sn-glycerol-3-phosphate + tetracosanoyl-CoA -> 1-acylglycerol-3P-tetraco + CoA  (cytosol)
   Genes: GPAM or GPAT3 or GPAT4 or GPAT2
   Evidence: PMID 12573444, 17170135, 17389595

38. MAR00519, EC 2.3.1.15
   (15Z)-tetracosenoyl-CoA + sn-glycerol-3-phosphate -> 1-acylglycerol-3P-15-tetra + CoA  (cytosol)
   Genes: GPAM or GPAT3 or GPAT4 or GPAT2
   Evidence: PMID 12573444, 17170135, 17389595

39. MAR00520, EC 2.3.1.15
   hexacosanoyl-CoA + sn-glycerol-3-phosphate -> 1-acylglycerol-3P-hexacosa + CoA  (cytosol)
   Genes: GPAM or GPAT3 or GPAT4 or GPAT2
   Evidence: PMID 12573444, 17170135, 17389595

40. MAR00521, EC 2.3.1.15
   hexacosenoyl-CoA + sn-glycerol-3-phosphate -> 1-acylglycerol-3P-hexecose + CoA  (cytosol)
   Genes: GPAM or GPAT3 or GPAT4 or GPAT2
   Evidence: PMID 12573444, 17170135, 17389595

41. MAR00522, EC 2.3.1.15
   linolenoyl-CoA + sn-glycerol-3-phosphate -> 1-acylglycerol-3P-linolen + CoA  (cytosol)
   Genes: GPAM or GPAT3 or GPAT4 or GPAT2
   Evidence: PMID 12573444, 17170135, 17389595

42. MAR00523, EC 2.3.1.15
   (6Z,9Z,12Z,15Z)-octadecatetraenoyl-CoA + sn-glycerol-3-phosphate -> 1-acylglycerol-3P-6,9,12,15-octa + CoA  (cytosol)
   Genes: GPAM or GPAT3 or GPAT4 or GPAT2
   Evidence: PMID 12573444, 17170135, 17389595

43. MAR00524, EC 2.3.1.15
   (8Z,11Z,14Z,17Z)-eicosatetraenoyl-CoA + sn-glycerol-3-phosphate -> 1-acylglycerol-3P-8,11,14,17-eico + CoA  (cytosol)
   Genes: GPAM or GPAT3 or GPAT4 or GPAT2
   Evidence: PMID 12573444, 17170135, 17389595

44. MAR00525, EC 2.3.1.15
   (5Z,8Z,11Z,14Z,17Z)-eicosapentaenoyl-CoA + sn-glycerol-3-phosphate -> 1-acylglycerol-3P-5,8,11,14,17-eico + CoA  (cytosol)
   Genes: GPAM or GPAT3 or GPAT4 or GPAT2
   Evidence: PMID 12573444, 17170135, 17389595

45. MAR00526, EC 2.3.1.15
   (7Z,10Z,13Z,16Z,19Z)-docosapentaenoyl-CoA + sn-glycerol-3-phosphate -> 1-acylglycerol-3P-7,10,13,16,19-docosa + CoA  (cytosol)
   Genes: GPAM or GPAT3 or GPAT4 or GPAT2
   Evidence: PMID 12573444, 17170135, 17389595

46. MAR00527, EC 2.3.1.15
   (9Z,12Z,15Z,18Z,21Z)-tetracosapentaenoyl-CoA + sn-glycerol-3-phosphate -> 1-acylglycerol-3P-9,12,15,18,21-tetra + CoA  (cytosol)
   Genes: GPAM or GPAT3 or GPAT4 or GPAT2
   Evidence: PMID 12573444, 17170135, 17389595

47. MAR00528, EC 2.3.1.15
   (6Z,9Z,12Z,15Z,18Z,21Z)-tetracosahexaenoyl-CoA + sn-glycerol-3-phosphate -> 1-acylglycerol-3P-6,9,12,15,18,21-tetra + CoA  (cytosol)
   Genes: GPAM or GPAT3 or GPAT4 or GPAT2
   Evidence: PMID 12573444, 17170135, 17389595

48. MAR00529, EC 2.3.1.15
   (4Z,7Z,10Z,13Z,16Z,19Z)-docosahexaenoyl-CoA + sn-glycerol-3-phosphate -> 1-acylglycerol-3P-4,7,10,13,16,19-doco + CoA  (cytosol)
   Genes: GPAM or GPAT3 or GPAT4 or GPAT2
   Evidence: PMID 12573444, 17170135, 17389595

49. MAR00530, EC 2.3.1.15
   (11Z,14Z,17Z)-eicosatrienoyl-CoA + sn-glycerol-3-phosphate -> 1-acylglycerol-3P-11,14,17-eico + CoA  (cytosol)
   Genes: GPAM or GPAT3 or GPAT4 or GPAT2
   Evidence: PMID 12573444, 17170135, 17389595

50. MAR00531, EC 2.3.1.15
   13,16,19-docosatrienoyl-CoA + sn-glycerol-3-phosphate -> 1-acylglycerol-3P-13,16,19-doco + CoA  (cytosol)
   Genes: GPAM or GPAT3 or GPAT4 or GPAT2
   Evidence: PMID 12573444, 17170135, 17389595

51. MAR00532, EC 2.3.1.15
   10,13,16,19-docosatetraenoyl-CoA + sn-glycerol-3-phosphate -> 1-acylglycerol-3P-10,13,16,19-doco + CoA  (cytosol)
   Genes: GPAM or GPAT3 or GPAT4 or GPAT2
   Evidence: PMID 12573444, 17170135, 17389595

52. MAR00533, EC 2.3.1.15
   12,15,18,21-tetracosatetraenoyl-CoA + sn-glycerol-3-phosphate -> 1-acylglycerol-3P-12,15,18,21-tetra + CoA  (cytosol)
   Genes: GPAM or GPAT3 or GPAT4 or GPAT2
   Evidence: PMID 12573444, 17170135, 17389595

53. MAR00534, EC 2.3.1.15
   linoleoyl-CoA + sn-glycerol-3-phosphate -> 1-acylglycerol-3P-lin + CoA  (cytosol)
   Genes: GPAM or GPAT3 or GPAT4 or GPAT2
   Evidence: PMID 12573444, 17170135, 17389595

54. MAR00535, EC 2.3.1.15
   gamma-linolenoyl-CoA + sn-glycerol-3-phosphate -> 1-acylglycerol-3P-gamma-lin + CoA  (cytosol)
   Genes: GPAM or GPAT3 or GPAT4 or GPAT2
   Evidence: PMID 12573444, 17170135, 17389595

55. MAR00536, EC 2.3.1.15
   dihomo-gamma-linolenoyl-CoA + sn-glycerol-3-phosphate -> 1-acylglycerol-3P-dihomo-gamma + CoA  (cytosol)
   Genes: GPAM or GPAT3 or GPAT4 or GPAT2
   Evidence: PMID 12573444, 17170135, 17389595

56. MAR00537, EC 2.3.1.15
   arachidonyl-CoA + sn-glycerol-3-phosphate -> 1-acylglycerol-3P-arach + CoA  (cytosol)
   Genes: GPAM or GPAT3 or GPAT4 or GPAT2
   Evidence: PMID 12573444, 17170135, 17389595

57. MAR00538, EC 2.3.1.15
   (7Z,10Z,13Z,16Z)-docosatetraenoyl-CoA + sn-glycerol-3-phosphate -> 1-acylglycerol-3P-7,10,13,16-docosa + CoA  (cytosol)
   Genes: GPAM or GPAT3 or GPAT4 or GPAT2
   Evidence: PMID 12573444, 17170135, 17389595

58. MAR00539, EC 2.3.1.15
   (9Z,12Z,15Z,18Z)-tetracosatetraenoyl-CoA + sn-glycerol-3-phosphate -> 1-acylglycerol-3P-9,12,15,18-tetraco + CoA  (cytosol)
   Genes: GPAM or GPAT3 or GPAT4 or GPAT2
   Evidence: PMID 12573444, 17170135, 17389595

59. MAR00540, EC 2.3.1.15
   (6Z,9Z,12Z,15Z,18Z)-tetracosapentaenoyl-CoA + sn-glycerol-3-phosphate -> 1-acylglycerol-3P-6,9,12,15,18-tetraco + CoA  (cytosol)
   Genes: GPAM or GPAT3 or GPAT4 or GPAT2
   Evidence: PMID 12573444, 17170135, 17389595

60. MAR00541, EC 2.3.1.15
   (4Z,7Z,10Z,13Z,16Z)-docosapentaenoyl-CoA + sn-glycerol-3-phosphate -> 1-acylglycerol-3P-4,7,10,13,16-docosa + CoA  (cytosol)
   Genes: GPAM or GPAT3 or GPAT4 or GPAT2
   Evidence: PMID 12573444, 17170135, 17389595

61. MAR00542, EC 2.3.1.15
   (11Z,14Z)-eicosadienoyl-CoA + sn-glycerol-3-phosphate -> 1-acylglycerol-3P-11,14-eicosa + CoA  (cytosol)
   Genes: GPAM or GPAT3 or GPAT4 or GPAT2
   Evidence: PMID 12573444, 17170135, 17389595

62. MAR00543, EC 2.3.1.15
   (13Z,16Z)-docosadienoyl-CoA + sn-glycerol-3-phosphate -> 1-acylglycerol-3P-13,16-docosa + CoA  (cytosol)
   Genes: GPAM or GPAT3 or GPAT4 or GPAT2
   Evidence: PMID 12573444, 17170135, 17389595

63. MAR00544, EC 2.3.1.15
   10,13,16-docosatrienoyl-CoA + sn-glycerol-3-phosphate -> 1-acylglycerol-3P-10,13,16-docosa + CoA  (cytosol)
   Genes: GPAM or GPAT3 or GPAT4 or GPAT2
   Evidence: PMID 12573444, 17170135, 17389595

64. MAR00673, EC 2.7.1.94
   1-acylglycerol-LD-TG1 pool + ATP -> ADP + H+ + 1-acylglycerol-3P pool  (cytosol)
   Genes: AGK

65. MAR00588, EC 2.3.1.51
   1-acylglycerol-3P pool + acyl-CoA pool -> CoA + phosphatidate-LD-TAG pool  (cytosol)
   Genes: ABHD5 or AGPAT4 or MBOAT2 or AGPAT5 or AGPAT3 or AGPAT2 or MBOAT1 or LCLAT1 or AGPAT1
   Evidence: PMID 16620771 Closed in the default model.

66. MAR00596, EC 3.1.3.4
   H2O + phosphatidate-LD-TAG pool -> 1,2-diacylglycerol-LD-TAG pool + Pi  (cytosol)
   Genes: PLPP1 or LPIN2 or PLPPR2 or PLPPR4 or PLPPR3 or LPIN3 or LPIN1 or PLPP2 or PLPP5 or PLPP3 or PLPP4
   Evidence: PMID 15258914, 8403799 Closed in the default model.

67. MAR00674, EC 2.7.1.94
   1-acylglycerol-LD-PC pool + ATP -> ADP + H+ + 1-acylglycerol-3P pool  (cytosol)
   Genes: AGK

68. MAR00675, EC 2.7.1.94
   1-acylglycerol-LD-PE pool + ATP -> ADP + H+ + 1-acylglycerol-3P pool  (cytosol)
   Genes: AGK

69. MAR00676, EC 2.7.1.94
   1-acylglycerol-LD-PS pool + ATP -> ADP + H+ + 1-acylglycerol-3P pool  (cytosol)
   Genes: AGK

70. MAR00677, EC 2.7.1.94
   1-acylglycerol-LD-PI pool + ATP -> ADP + H+ + 1-acylglycerol-3P pool  (cytosol)
   Genes: AGK

71. MAR00678, EC 2.7.1.94
   1-acylglycerol-LD-SM pool + ATP -> ADP + H+ + 1-acylglycerol-3P pool  (cytosol)
   Genes: AGK

72. MAR04296, EC 4.2.3.2
   ethanolamine-phosphate + H2O -> acetaldehyde + H+ + NH3 + Pi  (cytosol)
   Genes: ETNPPL
   Evidence: PMID 5498429 Closed in the default model.

73. MAR04390, EC 3.1.3.1
   DHAP + H2O <-> glycerone + Pi  (extracellular)
   Genes: ALPL or ALPP or ALPG or ALPI
   Evidence: PMID 1730777, 3042787

74. MAR05254, EC 3.1.1.4
   H2O + PC-LD pool -> 2-lysolecithin pool + H+ + fatty acid pool  (lysosome)
   Genes: PLA2G10 or PLA2G3 or PLA2G4C or PLA2G4A or PLA2G2D or PLA2G12A or PLA2G5 or PLA2G12B or PLA2G2F or PLA2G4D or PLB1 or PLA2G4F or JMJD7-PLA2G4B or PLA2G1B or PLAAT3 or PLA2G6 or PLA2G2C or PLA2G4E or PLA2G2A or PLA2G2E or PLA2G4B
   Evidence: PMID 11275266, 14744027, 7356635 Closed in the default model.

Genes: AKR1B1, AKR1A1, ADH6, ADH1A, ADH7, ADH1B, ADH5, AKR1B10, ADH4, ADH1C, ALDH3A2, ALDH2, ALDH1B1, ALDH9A1, ALDH7A1, GPAM, GPAT3, GPAT4, GPAT2, ABHD5, AGPAT4, MBOAT2, AGPAT5, AGPAT3, AGPAT2, MBOAT1, LCLAT1, AGPAT1, PLPP1, LPIN2, PLPPR2, PLPPR4, PLPPR3, LPIN3, LPIN1, PLPP2, PLPP5, PLPP3, PLPP4, AGK, ETNPPL, ALPL, ALPP, ALPG, ALPI, PLA2G10, PLA2G3, PLA2G4C, PLA2G4A, PLA2G2D, PLA2G12A, PLA2G5, PLA2G12B, PLA2G2F, PLA2G4D, PLB1, PLA2G4F, JMJD7-PLA2G4B, PLA2G1B, PLAAT3, PLA2G6, PLA2G2C, PLA2G4E, PLA2G2A, PLA2G2E, PLA2G4B